A KEGG organism pathway
Organism: Pseudomonas sp. JY-Q (Prokaryotes > Bacteria > other Gammaproteobacteria > Pseudomonas) (part 2 of 2)
The steps and any description are KEGG's general ones. This genome's genes are matched to them by orthology.

## Reaction sequence 14
Step 3: Precorrin 3A => Precorrin 3B. Precorrin 3A + Oxygen + NADH + H+ <=> Precorrin 3B + NAD+ + H2O (R05217, EC 1.14.13.83). Catalysed by precorrin-3B synthase: AA098_02935.
Step 4: Precorrin 3B => Precorrin 4. S-Adenosyl-L-methionine + Precorrin 3B <=> S-Adenosyl-L-homocysteine + Precorrin 4 (R05180, EC 2.1.1.131). Catalysed by cobalt-precorrin 5A hydrolase / cobalt-factor III methyltransferase / precorrin-3B C17-methyltransferase: AA098_02950.
Step 5: Precorrin 4 => Precorrin 5. S-Adenosyl-L-methionine + Precorrin 4 <=> S-Adenosyl-L-homocysteine + Precorrin 5 (R05181, EC 2.1.1.133). Catalysed by precorrin-4/cobalt-precorrin-4 C11-methyltransferase: AA098_15355.
Step 6: Precorrin 5 => Precorrin 6X. Precorrin 6X + Acetate + S-Adenosyl-L-homocysteine <=> Precorrin 5 + S-Adenosyl-L-methionine + H2O (R05219, EC 2.1.1.152). Catalysed by precorrin-6A synthase: AA098_17330.
Step 7: Precorrin 6X => Precorrin 6Y. Precorrin 6Y + NADP+ <=> Precorrin 6X + NADPH + H+ (R05150, EC 1.3.1.54). Catalysed by precorrin-6A/cobalt-precorrin-6A reductase: AA098_02920.
Step 8: Precorrin 6Y => Precorrin 8X. 2 S-Adenosyl-L-methionine + Precorrin 6Y <=> 2 S-Adenosyl-L-homocysteine + Precorrin 8X + CO2 (R05149, EC 2.1.1.132). Catalysed by precorrin-6B C5,15-methyltransferase / cobalt-precorrin-6B C5,C15-methyltransferase: AA098_02930.
Step 9: Precorrin 8X <=> Hydrogenobyrinate (R05177, EC 5.4.99.61). Catalysed by precorrin-8X/cobalt-precorrin-8 methylmutase: AA098_02940.
Step 10: Hydrogenobyrinate => Hydrogenobyrinate a,c diamide. Hydrogenobyrinate + 2 L-Glutamine + 2 ATP + 2 H2O <=> Hydrogenobyrinate a,c diamide + 2 Orthophosphate + 2 L-Glutamate + 2 ADP (R05224, EC 6.3.5.9). Catalysed by cobyrinic acid a,c-diamide synthase: AA098_06665.
Step 11: Hydrogenobyrinate a,c diamide => Cob(II)yrinate a,c diamide. Hydrogenobyrinate a,c diamide + Cobalt ion + ATP + H2O <=> Cob(II)yrinate a,c diamide + Orthophosphate + ADP + H+ (R05227, EC 6.6.1.2). Catalysed by cobaltochelatase CobN: AA098_12230.

## Reaction sequence 15 (genes listed for only part of it)
Step 1: Malonyl-[acyl-carrier protein] => Malonyl-[acp] methyl ester. S-Adenosyl-L-methionine + Malonyl-[acyl-carrier protein] <=> S-Adenosyl-L-homocysteine + Malonyl-[acp] methyl ester (R09543, EC 2.1.1.197). Catalysed by malonyl-CoA O-methyltransferase: AA098_25755.
Step 2: Malonyl-[acp] methyl ester => 3-Ketoglutaryl-[acp] methyl ester. Malonyl-[acp] methyl ester + Malonyl-[acyl-carrier protein] <=> 3-Ketoglutaryl-[acp] methyl ester + CO2 + Acyl-carrier protein (R10115, EC 2.3.1.179, 2.3.1.41). Catalysed by 3-oxoacyl-[acyl-carrier-protein] synthase I: AA098_19055; 3-oxoacyl-[acyl-carrier-protein] synthase II: AA098_08295.
Step 3: 3-Ketoglutaryl-[acp] methyl ester => 3-Hydroxyglutaryl-[acp] methyl ester. 3-Ketoglutaryl-[acp] methyl ester + NADPH + H+ <=> 3-Hydroxyglutaryl-[acp] methyl ester + NADP+ (R10116, EC 1.1.1.100). Catalysed by 3-oxoacyl-[acyl-carrier protein] reductase: AA098_07910, fabG (AA098_08285), AA098_11360, AA098_15910, AA098_18020, fabG (AA098_24505).
Step 4: 3-Hydroxyglutaryl-[acp] methyl ester => Enoylglutaryl-[acp] methyl ester. 3-Hydroxyglutaryl-[acp] methyl ester <=> Enoylglutaryl-[acp] methyl ester + H2O (R10117, EC 4.2.1.59). Catalysed by 3-hydroxyacyl-[acyl-carrier-protein] dehydratase: AA098_06330.
Step 5: Enoylglutaryl-[acp] methyl ester => Glutaryl-[acp] methyl ester. Reaction R10118. No gene is listed for this step.
Step 6: Glutaryl-[acp] methyl ester => 3-Ketopimeloyl-[acp] methyl ester. Glutaryl-[acp] methyl ester + Malonyl-[acyl-carrier protein] <=> 3-Ketopimeloyl-[acp] methyl ester + CO2 + Acyl-carrier protein (R10119, EC 2.3.1.179, 2.3.1.41). Catalysed by 3-oxoacyl-[acyl-carrier-protein] synthase I: AA098_19055; 3-oxoacyl-[acyl-carrier-protein] synthase II: AA098_08295.
Step 7: 3-Ketopimeloyl-[acp] methyl ester => 3-Hydroxypimeloyl-[acp] methyl ester. 3-Ketopimeloyl-[acp] methyl ester + NADPH + H+ <=> 3-Hydroxypimeloyl-[acp] methyl ester + NADP+ (R10120, EC 1.1.1.100). Catalysed by 3-oxoacyl-[acyl-carrier protein] reductase: AA098_07910, fabG, AA098_11360, AA098_15910, AA098_18020.
Step 8: 3-Hydroxypimeloyl-[acp] methyl ester => Enoylpimeloyl-[acp] methyl ester. 3-Hydroxypimeloyl-[acp] methyl ester <=> Enoylpimeloyl-[acp] methyl ester + H2O (R10121, EC 4.2.1.59). Catalysed by 3-hydroxyacyl-[acyl-carrier-protein] dehydratase: AA098_06330.
Step 9: Enoylpimeloyl-[acp] methyl ester => Pimeloyl-[acyl-carrier protein] methyl ester. Reaction R10122. No gene is listed for this step.
Step 10: Pimeloyl-[acyl-carrier protein] methyl ester => Pimeloyl-[acyl-carrier protein]. Pimeloyl-[acyl-carrier protein] methyl ester + H2O <=> Pimeloyl-[acyl-carrier protein] + Methanol (R09725, EC 3.1.1.85). Catalysed by pimeloyl-[acyl-carrier protein] methyl ester esterase: AA098_25760.

## Reaction sequence 16 (genes listed for only part of it)
Step 1: GTP => 2,5-Diamino-6-(5-phospho-D-ribosylamino)pyrimidin-4(3H)-one. Reaction R00425 (AA098_24815, AA098_17505, AA098_24845), as in step 1 of reaction sequence 3.
Step 2: 2,5-Diamino-6-(5-phospho-D-ribosylamino)pyrimidin-4(3H)-one => Dihydroneopterin phosphate. Reaction R11072. No gene is listed for this step.
Step 3: Dihydroneopterin phosphate => 7,8-Dihydroneopterin. Reaction R04621. No gene is listed for this step.
Step 4: 7,8-Dihydroneopterin => 6-(Hydroxymethyl)-7,8-dihydropterin. 7,8-Dihydroneopterin <=> Glycolaldehyde + 6-(Hydroxymethyl)-7,8-dihydropterin (R03504, EC 4.1.2.25). Catalysed by 7,8-dihydroneopterin aldolase/epimerase/oxygenase: AA098_25625.
Step 5: 6-(Hydroxymethyl)-7,8-dihydropterin => 6-Hydroxymethyl-7,8-dihydropterin diphosphate. ATP + 6-(Hydroxymethyl)-7,8-dihydropterin <=> AMP + 6-Hydroxymethyl-7,8-dihydropterin diphosphate (R03503, EC 2.7.6.3). Catalysed by 2-amino-4-hydroxy-6-hydroxymethyldihydropteridine diphosphokinase: AA098_04370, AA098_25620.
Step 6: From the product of step 4: 6-(Hydroxymethyl)-7,8-dihydropterin => Dihydropteroate. 6-(Hydroxymethyl)-7,8-dihydropterin + 4-Aminobenzoate <=> Dihydropteroate + H2O (R03066, EC 2.5.1.15). Catalysed by dihydropteroate synthase: folP (AA098_04260).
Step 7: From the product of step 5: 6-Hydroxymethyl-7,8-dihydropterin diphosphate => Dihydropteroate. 6-Hydroxymethyl-7,8-dihydropterin diphosphate + 4-Aminobenzoate <=> Diphosphate + Dihydropteroate (R03067, EC 2.5.1.15). Catalysed by dihydropteroate synthase: folP.
Step 8: Dihydropteroate => Dihydrofolate. ATP + Dihydropteroate + L-Glutamate <=> ADP + Orthophosphate + Dihydrofolate (R02237, EC 6.3.2.12, 6.3.2.17). Catalysed by dihydrofolate synthase / folylpolyglutamate synthase: AA098_08500.
Step 9: Dihydrofolate <=> Tetrahydrofolate. Tetrahydrofolate + NAD+ <=> Dihydrofolate + NADH + H+ (R00936, EC 1.5.1.3). Catalysed by dihydrofolate reductase: AA098_01315. Alternatively: Tetrahydrofolate + NADP+ <=> Dihydrofolate + NADPH + H+ (R00939, EC 1.5.1.3). Catalysed by dihydrofolate reductase: AA098_01315.

## Reaction sequence 17 (genes listed for only part of it)
Step 1: Sulfur-carrier protein => Adenylyl-[sulfur-carrier protein]. Reaction R07459. No gene is listed for this step.
Step 2: Adenylyl-[sulfur-carrier protein] => Thiocarboxy-[sulfur-carrier protein]. [Enzyme]-S-sulfanylcysteine + Adenylyl-[sulfur-carrier protein] + Reduced acceptor <=> AMP + Thiocarboxy-[sulfur-carrier protein] + [Enzyme]-cysteine + Acceptor (R07461, EC 2.8.1.4). Catalysed by tRNA uracil 4-sulfurtransferase: AA098_01745.
Step 3: New starting compound: Glycine => Iminoglycine. Glycine + Oxygen <=> Iminoglycine + Hydrogen peroxide (R07463, EC 1.4.3.19). Catalysed by glycine oxidase: AA098_24320.
Step 4: 1-Deoxy-D-xylulose 5-phosphate + Iminoglycine + Thiocarboxy-[sulfur-carrier protein] => 2-[(2R,5Z)-2-Carboxy-4-methylthiazol-5(2H)-ylidene]ethyl phosphate. 1-Deoxy-D-xylulose 5-phosphate + Iminoglycine + Thiocarboxy-[sulfur-carrier protein] <=> 2-[(2R,5Z)-2-Carboxy-4-methylthiazol-5(2H)-ylidene]ethyl phosphate + Sulfur-carrier protein + 2 H2O (R10247, EC 2.8.1.10). Catalysed by thiazole synthase: AA098_01460.
Step 5: 2-[(2R,5Z)-2-Carboxy-4-methylthiazol-5(2H)-ylidene]ethyl phosphate => 2-(2-Carboxy-4-methylthiazol-5-yl)ethyl phosphate. Reaction R09977. No gene is listed for this step.
Step 6: New starting compound: Aminoimidazole ribotide => 4-Amino-2-methyl-5-(phosphooxymethyl)pyrimidine. Aminoimidazole ribotide + S-Adenosyl-L-methionine <=> 4-Amino-2-methyl-5-(phosphooxymethyl)pyrimidine + 5'-Deoxyadenosine + L-Methionine + Formate + CO (R03472, EC 4.1.99.17). Catalysed by phosphomethylpyrimidine synthase: AA098_02370.
Step 7: 4-Amino-2-methyl-5-(phosphooxymethyl)pyrimidine => 4-Amino-5-hydroxymethyl-2-methylpyrimidine diphosphate. ATP + 4-Amino-2-methyl-5-(phosphooxymethyl)pyrimidine <=> ADP + 4-Amino-5-hydroxymethyl-2-methylpyrimidine diphosphate (R04509, EC 2.7.4.7). Catalysed by hydroxymethylpyrimidine/phosphomethylpyrimidine kinase: AA098_03185.
Step 8: 4-Amino-5-hydroxymethyl-2-methylpyrimidine diphosphate + 2-(2-Carboxy-4-methylthiazol-5-yl)ethyl phosphate => Thiamin monophosphate. 4-Amino-5-hydroxymethyl-2-methylpyrimidine diphosphate + 2-(2-Carboxy-4-methylthiazol-5-yl)ethyl phosphate <=> Thiamin monophosphate + Diphosphate + CO2 (R10712, EC 2.5.1.3). Catalysed by thiamine-phosphate pyrophosphorylase: AA098_03180.
Step 9: Thiamin monophosphate => Thiamin diphosphate. ATP + Thiamin monophosphate <=> ADP + Thiamin diphosphate (R00617, EC 2.7.4.16). Catalysed by thiamine-monophosphate kinase: AA098_24830.

## Reaction sequence 18
Step 1: L-Glutamine => Carbamoyl phosphate. 2 ATP + L-Glutamine + HCO3- + H2O <=> 2 ADP + Orthophosphate + L-Glutamate + Carbamoyl phosphate (R00575, EC 6.3.5.5). Catalysed by carbamoyl-phosphate synthase large subunit: carB (AA098_04230); carbamoyl-phosphate synthase small subunit: AA098_04225.
Step 2: Carbamoyl phosphate => N-Carbamoyl-L-aspartate. Carbamoyl phosphate + L-Aspartate <=> Orthophosphate + N-Carbamoyl-L-aspartate (R01397, EC 2.1.3.2). Catalysed by aspartate carbamoyltransferase catalytic subunit: pyrB (AA098_01975).
Step 3: N-Carbamoyl-L-aspartate => (S)-Dihydroorotate. (S)-Dihydroorotate + H2O <=> N-Carbamoyl-L-aspartate (R01993, EC 3.5.2.3). Catalysed by dihydroorotase: AA098_01970, AA098_21990.
Step 4: (S)-Dihydroorotate => Orotate. (S)-Dihydroorotate + Quinone <=> Orotate + Hydroquinone (R01868, EC 1.3.5.2). Catalysed by dihydroorotate dehydrogenase: AA098_08930.
Step 5: Orotate + 5-Phospho-alpha-D-ribose 1-diphosphate => Orotidine 5'-phosphate. Orotidine 5'-phosphate + Diphosphate <=> Orotate + 5-Phospho-alpha-D-ribose 1-diphosphate (R01870, EC 2.4.2.10). Catalysed by orotate phosphoribosyltransferase: pyrE (AA098_00525).
Step 6: Orotidine 5'-phosphate => UMP. Orotidine 5'-phosphate <=> UMP + CO2 (R00965, EC 4.1.1.23). Catalysed by orotidine-5'-phosphate decarboxylase: AA098_07725.

## Reaction sequence 19 (genes listed for only part of it)
Step 1: L-Aspartate => Iminoaspartate. L-Aspartate + Oxygen <=> Iminoaspartate + Hydrogen peroxide (R00481, EC 1.4.3.16). Catalysed by L-aspartate oxidase: AA098_05705.
Step 2: Iminoaspartate => Quinolinate. Reaction R04292. No gene is listed for this step.
Step 3: Quinolinate => Nicotinate D-ribonucleotide. Nicotinate D-ribonucleotide + Diphosphate + CO2 <=> Quinolinate + 5-Phospho-alpha-D-ribose 1-diphosphate (R03348, EC 2.4.2.19). Catalysed by nicotinate-nucleotide pyrophosphorylase (carboxylating): AA098_23520.
Step 4: Nicotinate D-ribonucleotide => Deamino-NAD+. ATP + Nicotinate D-ribonucleotide <=> Diphosphate + Deamino-NAD+ (R03005, EC 2.7.7.18). Catalysed by nicotinate-nucleotide adenylyltransferase: AA098_03050.
Step 5: Deamino-NAD+ => NAD+. ATP + Deamino-NAD+ + L-Glutamine + H2O <=> AMP + Diphosphate + NAD+ + L-Glutamate (R00257, EC 6.3.5.1). Catalysed by NAD+ synthase (glutamine-hydrolysing): AA098_02630.

## Reaction sequence 20 (genes listed for only part of it)
Step 1: L-Valine <=> 3-Methyl-2-oxobutanoic acid. L-Valine + 2-Oxoglutarate <=> 3-Methyl-2-oxobutanoic acid + L-Glutamate (R01214, EC 2.6.1.42). Catalysed by branched-chain amino acid aminotransferase: AA098_12210.
Step 2: 3-Methyl-2-oxobutanoic acid => 2-Dehydropantoate. 5,10-Methylenetetrahydrofolate + 3-Methyl-2-oxobutanoic acid + H2O <=> Tetrahydrofolate + 2-Dehydropantoate (R01226, EC 2.1.2.11). Catalysed by 3-methyl-2-oxobutanoate hydroxymethyltransferase: panB (AA098_04365).
Step 3: 2-Dehydropantoate => (R)-Pantoate. (R)-Pantoate + NADP+ <=> 2-Dehydropantoate + NADPH + H+ (R02472, EC 1.1.1.169). Catalysed by 2-dehydropantoate 2-reductase: AA098_05325, AA098_09990, AA098_13025.
Step 4: New starting compound: L-Aspartate => beta-Alanine. Reaction R00489. No gene is listed for this step.
Step 5: (R)-Pantoate + beta-Alanine => Pantothenate. ATP + (R)-Pantoate + beta-Alanine <=> AMP + Diphosphate + Pantothenate (R02473, EC 6.3.2.1). Catalysed by pantoate--beta-alanine ligase: AA098_04360.

## Reaction sequence 21 (genes listed for only part of it)
Step 1: GTP => (8S)-3',8-Cyclo-7,8-dihydroguanosine 5'-triphosphate. GTP + S-Adenosyl-L-methionine + Reduced acceptor <=> (8S)-3',8-Cyclo-7,8-dihydroguanosine 5'-triphosphate + 5'-Deoxyadenosine + L-Methionine + Acceptor (R09394, EC 4.1.99.22). Catalysed by GTP 3',8-cyclase: AA098_08330, AA098_21360.
Step 2: (8S)-3',8-Cyclo-7,8-dihydroguanosine 5'-triphosphate => Precursor Z. (8S)-3',8-Cyclo-7,8-dihydroguanosine 5'-triphosphate + H2O <=> Precursor Z + Diphosphate (R11372, EC 4.6.1.17). Catalysed by cyclic pyranopterin monophosphate synthase: moaC (AA098_05045).
Step 3: Precursor Z => Molybdopterin. Precursor Z + 2 Thiocarboxy-[sulfur-carrier protein] <=> Molybdopterin + 2 Sulfur-carrier protein (R09395, EC 2.8.1.12). Catalysed by molybdopterin synthase catalytic subunit: AA098_05055.
Step 4: Molybdopterin => Adenylated molybdopterin. Reaction R09726. No gene is listed for this step.
Step 5: Adenylated molybdopterin => Molybdoenzyme molybdenum cofactor. Adenylated molybdopterin + Molybdate <=> Molybdoenzyme molybdenum cofactor + AMP + H2O (R09735, EC 2.10.1.1). Catalysed by molybdopterin molybdotransferase: AA098_09070.

## Reaction sequence 22 (genes listed for only part of it)
Step 1: Tetrahydrofolate => 5,10-Methylenetetrahydrofolate. 5,10-Methylenetetrahydrofolate + Glycine + H2O <=> Tetrahydrofolate + L-Serine (R00945, EC 2.1.2.1). Catalysed by glycine hydroxymethyltransferase: glyA (AA098_24090), glyA (AA098_25980).
Step 2: 5,10-Methylenetetrahydrofolate <=> 5,10-Methenyltetrahydrofolate. 5,10-Methylenetetrahydrofolate + NADP+ <=> 5,10-Methenyltetrahydrofolate + NADPH (R01220, EC 1.5.1.5). Catalysed by methylenetetrahydrofolate dehydrogenase (NADP+) / methenyltetrahydrofolate cyclohydrolase: AA098_09835, AA098_17880.
Step 3: 5,10-Methenyltetrahydrofolate <=> 10-Formyltetrahydrofolate. 5,10-Methenyltetrahydrofolate + H2O <=> 10-Formyltetrahydrofolate + H+ (R01655, EC 3.5.4.9). Catalysed by methylenetetrahydrofolate dehydrogenase (NADP+) / methenyltetrahydrofolate cyclohydrolase: AA098_09835, AA098_17880.
Step 4: 10-Formyltetrahydrofolate => Tetrahydrofolate. Reaction R00943. No gene is listed for this step.

## Further reactions
Demethylmenaquinol => Menaquinol. Demethylmenaquinol + S-Adenosyl-L-methionine <=> Menaquinol + S-Adenosyl-L-homocysteine (R09736, EC 2.1.1.163). Catalysed by demethylmenaquinone methyltransferase / 2-methoxy-6-polyprenyl-1,4-benzoquinol methylase: ubiE.
Coproporphyrin III => Fe-coproporphyrin III. Fe-coproporphyrin III + 2 H+ <=> Coproporphyrin III + Fe2+ (R11329, EC 4.99.1.9). Catalysed by protoporphyrin/coproporphyrin ferrochelatase: AA098_23720.
D-Glucose 1-phosphate => UDP-glucose. UTP + D-Glucose 1-phosphate <=> Diphosphate + UDP-glucose (R00289, EC 2.7.7.9). Catalysed by UTP--glucose-1-phosphate uridylyltransferase: AA098_17540.
UDP-glucose => UDP-glucuronate. UDP-glucose + H2O + 2 NAD+ <=> UDP-glucuronate + 2 NADH + 2 H+ (R00286, EC 1.1.1.22). Catalysed by UDPglucose 6-dehydrogenase: AA098_12720.
3-Aminopropanal => beta-Alanine. 3-Aminopropanal + NAD+ + H2O <=> beta-Alanine + NADH + H+ (R00904, EC 1.2.1.3). Catalysed by aldehyde dehydrogenase (NAD+): AA098_17115.
8-Amino-7-(carboxyamino)nonanoate => Dethiobiotin. 8-Amino-7-(carboxyamino)nonanoate + ATP <=> Dethiobiotin + ADP + Orthophosphate (R12934, EC 6.3.3.3). Catalysed by dethiobiotin synthetase: AA098_25750.
Chorismate => 4-Amino-4-deoxychorismate. Chorismate + L-Glutamine <=> 4-Amino-4-deoxychorismate + L-Glutamate (R01716, EC 2.6.1.85). Catalysed by para-aminobenzoate synthetase component I: pabB (AA098_10010).
4-Amino-4-deoxychorismate => 4-Aminobenzoate. 4-Amino-4-deoxychorismate <=> 4-Aminobenzoate + Pyruvate (R05553, EC 4.1.3.38). Catalysed by 4-amino-4-deoxychorismate lyase: AA098_08300.
Phylloquinone => Phylloquinol. Phylloquinone + NADH + H+ <=> Phylloquinol + NAD+ (R03816, EC 1.6.5.2). Catalysed by NAD(P)H dehydrogenase (quinone): AA098_15880, AA098_17110; NAD(P)H dehydrogenase (quinone): AA098_06530.
Heme => Heme O. Heme + H2O + trans,trans-Farnesyl diphosphate <=> Heme O + Diphosphate (R07411, EC 2.5.1.141). Catalysed by heme o synthase: AA098_23380, AA098_27115.
Heme O => Heme A. Heme O + H2O + 2 Acceptor <=> Heme A + 2 Reduced acceptor (R07412, EC 1.17.99.9). Catalysed by heme a synthase: AA098_27120.
GTP => 7,8-Dihydroneopterin 3'-triphosphate. GTP + H2O <=> 7,8-Dihydroneopterin 3'-triphosphate + Formate (R00424, EC 3.5.4.16). Catalysed by GTP cyclohydrolase IA: AA098_07765, AA098_11235; GTP cyclohydrolase IB: AA098_15060.
7,8-Dihydroneopterin 3'-triphosphate => 6-Pyruvoyltetrahydropterin. 7,8-Dihydroneopterin 3'-triphosphate <=> 6-Pyruvoyltetrahydropterin + Triphosphate (R04286, EC 4.2.3.12). Catalysed by 6-pyruvoyltetrahydropterin/6-carboxytetrahydropterin synthase: AA098_03725, AA098_10070.
4-Methyl-5-(2-phosphooxyethyl)thiazole + 4-Amino-5-hydroxymethyl-2-methylpyrimidine diphosphate => Thiamin monophosphate. 4-Amino-5-hydroxymethyl-2-methylpyrimidine diphosphate + 4-Methyl-5-(2-phosphooxyethyl)thiazole <=> Diphosphate + Thiamin monophosphate (R03223, EC 2.5.1.3). Catalysed by thiamine-phosphate pyrophosphorylase: AA098_03180.
Menaquinone => Menaquinol. Menaquinone + H+ + NADH <=> Menaquinol + NAD+ (R02964, EC 1.6.5.2). Catalysed by NAD(P)H dehydrogenase (quinone): AA098_15880, AA098_17110; NAD(P)H dehydrogenase (quinone): AA098_06530.
NAD+ => NADP+. ATP + NAD+ <=> ADP + NADP+ (R00104, EC 2.7.1.23). Catalysed by NAD+ kinase: ppnK (AA098_08595).
Dihydrofolate <=> Folate. Dihydrofolate + NAD+ <=> Folate + NADH + H+ (R02235, EC 1.5.1.3). Catalysed by dihydrofolate reductase: AA098_01315.
Folate => Tetrahydrofolate. Tetrahydrofolate + 2 NAD+ <=> Folate + 2 NADH + 2 H+ (R00937, EC 1.5.1.3). Catalysed by dihydrofolate reductase: AA098_01315.
Tetrahydrofolate <=> THF-L-glutamate. ATP + Tetrahydrofolate + L-Glutamate <=> ADP + Orthophosphate + THF-L-glutamate (R00942, EC 6.3.2.17). Catalysed by dihydrofolate synthase / folylpolyglutamate synthase: AA098_08500.
Folate => Tetrahydrofolate. Tetrahydrofolate + 2 NADP+ <=> Folate + 2 NADPH + 2 H+ (R00940, EC 1.5.1.3). Catalysed by dihydrofolate reductase: AA098_01315.
Dihydrofolate <=> Folate. Dihydrofolate + NADP+ <=> Folate + NADPH + H+ (R02236, EC 1.5.1.3). Catalysed by dihydrofolate reductase: AA098_01315.
UDP-glucuronate <=> UDP-D-galacturonate (R01385, EC 5.1.3.6). Catalysed by UDP-glucuronate 4-epimerase: AA098_12715.
Thiamine => 5-(2-Hydroxyethyl)-4-methylthiazole + 4-Amino-5-hydroxymethyl-2-methylpyrimidine. Thiamine + H2O <=> 4-Amino-5-hydroxymethyl-2-methylpyrimidine + 5-(2-Hydroxyethyl)-4-methylthiazole + H+ (R02133, EC 3.5.99.2). Catalysed by thiaminase (transcriptional activator TenA): AA098_13885.
4-Amino-5-hydroxymethyl-2-methylpyrimidine => 4-Amino-2-methyl-5-(phosphooxymethyl)pyrimidine. ATP + 4-Amino-5-hydroxymethyl-2-methylpyrimidine <=> ADP + 4-Amino-2-methyl-5-(phosphooxymethyl)pyrimidine (R03471, EC 2.7.1.49). Catalysed by hydroxymethylpyrimidine/phosphomethylpyrimidine kinase: AA098_03185.
Enzyme N6-(dihydrolipoyl)lysine <=> Enzyme N6-(lipoyl)lysine. Enzyme N6-(dihydrolipoyl)lysine + NAD+ <=> Enzyme N6-(lipoyl)lysine + NADH + H+ (R07618, EC 1.8.1.4). Catalysed by dihydrolipoyl dehydrogenase: AA098_00150, AA098_19185, AA098_20080.
Pyridoxal <=> Pyridoxal phosphate. ATP + Pyridoxal <=> ADP + Pyridoxal phosphate (R00174, EC 2.7.1.35). Catalysed by pyridoxine kinase: AA098_00195.
L-Methionine => S-Adenosyl-L-methionine. Orthophosphate + Diphosphate + S-Adenosyl-L-methionine <=> ATP + L-Methionine + H2O (R00177, EC 2.5.1.6). Catalysed by S-adenosylmethionine synthetase: AA098_02160.
Nicotinate => Nicotinate D-ribonucleotide. Nicotinate D-ribonucleotide + Diphosphate + ADP + Orthophosphate <=> Nicotinate + 5-Phospho-alpha-D-ribose 1-diphosphate + ATP + H2O + H+ (R01724, EC 6.3.4.21). Catalysed by nicotinate phosphoribosyltransferase: AA098_02730.
Cob(I)alamin => Cobamide coenzyme. ATP + Cob(I)alamin <=> Triphosphate + Cobamide coenzyme (R01492, EC 2.5.1.17). Catalysed by cob(I)alamin adenosyltransferase: AA098_05315; cob(I)alamin adenosyltransferase: AA098_06660.
Pyridoxine <=> Pyridoxine phosphate. ATP + Pyridoxine <=> ADP + Pyridoxine phosphate (R01909, EC 2.7.1.35). Catalysed by pyridoxine kinase: AA098_00195.
3-(4-Hydroxyphenyl)pyruvate => Homogentisate. 3-(4-Hydroxyphenyl)pyruvate + Oxygen <=> Homogentisate + CO2 (R02521, EC 1.13.11.27). Catalysed by 4-hydroxyphenylpyruvate dioxygenase: AA098_15470.
L-Cysteine => [Enzyme]-S-sulfanylcysteine. [Enzyme]-cysteine + L-Cysteine <=> [Enzyme]-S-sulfanylcysteine + L-Alanine (R07460, EC 2.8.1.7). Catalysed by cysteine desulfurase: AA098_10955, AA098_23235.
Reduced FMN => Dimethylbenzimidazole. Reduced FMN + Oxygen <=> Dimethylbenzimidazole + D-Erythrose 4-phosphate + H2O (R09083, EC 1.13.11.79). Catalysed by 5,6-dimethylbenzimidazole synthase: AA098_06670.
7,8-Dihydrobiopterin => Tetrahydrobiopterin. Tetrahydrobiopterin + NADP+ <=> 7,8-Dihydrobiopterin + NADPH + H+ (R11765, EC 1.5.1.3). Catalysed by dihydrofolate reductase: AA098_01315.
THF-polyglutamate <=> THF-polyglutamate. ATP + THF-polyglutamate(n) + L-Glutamate <=> ADP + Orthophosphate + THF-polyglutamate(n+1) (R04241, EC 6.3.2.17). Catalysed by dihydrofolate synthase / folylpolyglutamate synthase: AA098_08500.

The pathway described above: Biosynthesis of cofactors - Pseudomonas sp. JY-Q
KEGG pathway psjy01240

## Modules complete in this genome
Riboflavin biosynthesis, plants and bacteria, GTP => riboflavin/FMN/FAD (M00125)
Adenine ribonucleotide biosynthesis, IMP => ADP,ATP (M00049)
Pyrimidine ribonucleotide biosynthesis, UMP => UDP/UTP,CDP/CTP (M00052)
Ubiquinone biosynthesis, prokaryotes, chorismate (+ polyprenyl-PP) => ubiquinol (M00117)
Glutathione biosynthesis, glutamate => glutathione (M00118)
Coenzyme A biosynthesis, pantothenate => CoA (M00120)
Heme biosynthesis, plants and bacteria, glutamate => heme (M00121)
Cobalamin biosynthesis, cobyrinate a,c-diamide => cobalamin (M00122)
Biotin biosynthesis, pimeloyl-ACP/CoA => biotin (M00123)
Pyridoxal phosphate biosynthesis, erythrose-4P => pyridoxal-P (M00124)
Siroheme biosynthesis, glutamyl-tRNA => siroheme (M00846)
Lipoic acid biosynthesis, plants and bacteria, octanoyl-ACP => dihydrolipoyl-E2/H (M00881)
